A KEGG organism pathway
Organism: Myroides sp. ZB35 (Prokaryotes > Bacteria > Bacteroidota > Myroides)
The steps and any description are KEGG's general ones. This genome's genes are matched to them by orthology.
Only part of this genome's gene assignments is listed here.

## Reaction sequence 1
1. D-Fructose 6-phosphate + D-Glyceraldehyde 3-phosphate <=> D-Erythrose 4-phosphate + D-Xylulose 5-phosphate (R01067, EC 2.2.1.1). Catalysed by transketolase: BK054_01145, BK054_01150.
2. D-Erythrose 4-phosphate + D-Fructose 6-phosphate <=> Sedoheptulose 7-phosphate + D-Glyceraldehyde 3-phosphate. Sedoheptulose 7-phosphate + D-Glyceraldehyde 3-phosphate <=> D-Erythrose 4-phosphate + D-Fructose 6-phosphate (R08575, EC 2.2.1.2). Catalysed by transaldolase: BK054_13700.
3. Sedoheptulose 7-phosphate + D-Glyceraldehyde 3-phosphate <=> D-Ribose 5-phosphate + D-Xylulose 5-phosphate (R01641, EC 2.2.1.1). Catalysed by transketolase: BK054_01145, BK054_01150.
4. D-Xylulose 5-phosphate <=> D-Ribulose 5-phosphate. D-Ribulose 5-phosphate <=> D-Xylulose 5-phosphate (R01529, EC 5.1.3.1). Catalysed by ribulose-phosphate 3-epimerase: BK054_03340.
5. D-Ribulose 5-phosphate <=> D-Ribose 5-phosphate. D-Ribose 5-phosphate <=> D-Ribulose 5-phosphate (R01056, EC 5.3.1.6). Catalysed by ribose 5-phosphate isomerase B: BK054_05215.

## Reaction sequence 2 (genes listed for only part of it)
1. CO2 + D-Ribulose 1,5-bisphosphate <=> 3-Phospho-D-glycerate. Reaction R00024.
2. 3-Phospho-D-glycerate <=> 3-Phospho-D-glyceroyl phosphate. ATP + 3-Phospho-D-glycerate <=> ADP + 3-Phospho-D-glyceroyl phosphate (R01512, EC 2.7.2.3). Catalysed by phosphoglycerate kinase: BK054_05490.
3. 3-Phospho-D-glyceroyl phosphate <=> D-Glyceraldehyde 3-phosphate. D-Glyceraldehyde 3-phosphate + Orthophosphate + NAD+ <=> 3-Phospho-D-glyceroyl phosphate + NADH + H+ (R01061, EC 1.2.1.12). Catalysed by glyceraldehyde 3-phosphate dehydrogenase (phosphorylating): BK054_09935, BK054_10740, BK054_12200.
4. D-Glyceraldehyde 3-phosphate <=> Glycerone phosphate (R01015, EC 5.3.1.1). Catalysed by triosephosphate isomerase (TIM): BK054_17945.
5. D-Glyceraldehyde 3-phosphate + Glycerone phosphate <=> D-Fructose 1,6-bisphosphate. D-Fructose 1,6-bisphosphate <=> Glycerone phosphate + D-Glyceraldehyde 3-phosphate (R01068, EC 4.1.2.13). Catalysed by fructose-bisphosphate aldolase, class II: BK054_08585.
6. D-Fructose 1,6-bisphosphate <=> D-Fructose 6-phosphate. D-Fructose 1,6-bisphosphate + H2O <=> D-Fructose 6-phosphate + Orthophosphate (R00762, EC 3.1.3.11). Catalysed by fructose-1,6-bisphosphatase I: BK054_06325.
7. D-Fructose 6-phosphate + D-Glyceraldehyde 3-phosphate <=> D-Erythrose 4-phosphate + D-Xylulose 5-phosphate. Reaction R01067 (BK054_01145, BK054_01150), as in step 1 of reaction sequence 1.
8. D-Erythrose 4-phosphate + Glycerone phosphate <=> Sedoheptulose 1,7-bisphosphate. Sedoheptulose 1,7-bisphosphate <=> Glycerone phosphate + D-Erythrose 4-phosphate (R01829, EC 4.1.2.13). Catalysed by fructose-bisphosphate aldolase, class II: BK054_08585.
9. From the product of step 7: D-Erythrose 4-phosphate + D-Fructose 6-phosphate <=> Sedoheptulose 7-phosphate + D-Glyceraldehyde 3-phosphate. Reaction R08575 (BK054_13700), as in step 2 of reaction sequence 1.
10. From the product of step 8: Sedoheptulose 1,7-bisphosphate <=> Sedoheptulose 7-phosphate. Reaction R01845.
11. Sedoheptulose 7-phosphate + D-Glyceraldehyde 3-phosphate <=> D-Ribose 5-phosphate + D-Xylulose 5-phosphate. Reaction R01641 (BK054_01145, BK054_01150), as in step 3 of reaction sequence 1.
12. D-Ribose 5-phosphate <=> D-Ribulose 5-phosphate. Reaction R01056 (BK054_05215), as in step 5 of reaction sequence 1.
13. From the product of step 11: D-Xylulose 5-phosphate <=> D-Ribulose 5-phosphate. Reaction R01529 (BK054_03340), as in step 4 of reaction sequence 1.
14. D-Ribulose 5-phosphate <=> D-Ribulose 1,5-bisphosphate. Reaction R01523.

## Reaction sequence 3 (genes listed for only part of it)
1. beta-D-Glucose 6-phosphate <=> D-Glucono-1,5-lactone 6-phosphate. Reaction R02736 or R10907.
2. D-Glucono-1,5-lactone 6-phosphate <=> 6-Phospho-D-gluconate. Reaction R02035.
3. 6-Phospho-D-gluconate <=> D-Ribulose 5-phosphate. Reaction R01528 or R10221.
4. D-Ribulose 5-phosphate <=> D-Xylulose 5-phosphate. Reaction R01529 (BK054_03340), as in step 4 of reaction sequence 1.
5. From the product of step 3: D-Ribulose 5-phosphate <=> D-Ribose 5-phosphate. Reaction R01056 (BK054_05215), as in step 5 of reaction sequence 1.
6. D-Ribose 5-phosphate + D-Xylulose 5-phosphate <=> Sedoheptulose 7-phosphate + D-Glyceraldehyde 3-phosphate. Reaction R01641 (BK054_01145, BK054_01150), as in step 3 of reaction sequence 1.
7. Sedoheptulose 7-phosphate + D-Glyceraldehyde 3-phosphate <=> D-Erythrose 4-phosphate + D-Fructose 6-phosphate. Reaction R08575 (BK054_13700), as in step 2 of reaction sequence 1.
8. D-Erythrose 4-phosphate + D-Xylulose 5-phosphate <=> D-Fructose 6-phosphate + D-Glyceraldehyde 3-phosphate. Reaction R01067 (BK054_01145, BK054_01150), as in step 1 of reaction sequence 1.
9. D-Fructose 6-phosphate <=> alpha-D-Glucose 6-phosphate. alpha-D-Glucose 6-phosphate <=> D-Fructose 6-phosphate (R13199, EC 5.3.1.9). Catalysed by glucose-6-phosphate isomerase: BK054_06220.
10. alpha-D-Glucose 6-phosphate <=> beta-D-Glucose 6-phosphate (R02739, EC 5.3.1.9). Catalysed by glucose-6-phosphate isomerase: BK054_06220.

## Reaction sequence 4 (genes listed for only part of it)
1. Oxaloacetate + Propanoyl-CoA <=> 2-Methylcitrate. Reaction R00931.
2. 2-Methylcitrate <=> 2-Methyl-trans-aconitate. Reaction R11263.
3. 2-Methyl-trans-aconitate <=> (Z)-But-2-ene-1,2,3-tricarboxylate. Reaction R11264.
4. (Z)-But-2-ene-1,2,3-tricarboxylate <=> (2S,3R)-3-Hydroxybutane-1,2,3-tricarboxylate. (2S,3R)-3-Hydroxybutane-1,2,3-tricarboxylate <=> (Z)-But-2-ene-1,2,3-tricarboxylate + H2O (R04425, EC 4.2.1.99). Catalysed by aconitate hydratase 2 / 2-methylisocitrate dehydratase: BK054_10715; aconitate hydratase A / 2-methylisocitrate dehydratase: BK054_10725, BK054_13145.
5. (2S,3R)-3-Hydroxybutane-1,2,3-tricarboxylate <=> Succinate. Reaction R00409.
6. Succinate <=> Fumarate. Quinone + Succinate <=> Hydroquinone + Fumarate (R02164, EC 1.3.5.1). Catalysed by succinate dehydrogenase flavoprotein subunit: sdhA (BK054_04435), sdhA (BK054_17440); succinate dehydrogenase iron-sulfur subunit: BK054_04430, BK054_17435; succinate dehydrogenase cytochrome b subunit: BK054_04440.
7. Fumarate <=> (S)-Malate. (S)-Malate <=> Fumarate + H2O (R01082, EC 4.2.1.2). Catalysed by fumarate hydratase, class I: BK054_04200; fumarate hydratase, class II: BK054_00845.
8. (S)-Malate <=> Oxaloacetate. (S)-Malate + NAD+ <=> Oxaloacetate + NADH + H+ (R00342, EC 1.1.1.37). Catalysed by malate dehydrogenase: BK054_11895. Alternatively: (S)-Malate + Quinone <=> Oxaloacetate + Hydroquinone (R00361, EC 1.1.5.4). Catalysed by malate dehydrogenase (quinone): BK054_12825.

## Reaction sequence 5 (genes listed for only part of it)
1. Sulfate <=> Adenylyl sulfate. ATP + Sulfate <=> Diphosphate + Adenylyl sulfate (R00529, EC 2.7.7.4). Catalysed by sulfate adenylyltransferase subunit 1: BK054_14385; sulfate adenylyltransferase subunit 2: BK054_14390.
2. Adenylyl sulfate <=> 3'-Phosphoadenylyl sulfate. Reaction R00509.
3. 3'-Phosphoadenylyl sulfate <=> Sulfite. Thioredoxin + 3'-Phosphoadenylyl sulfate <=> Thioredoxin disulfide + Sulfite + Adenosine 3',5'-bisphosphate (R02021, EC 1.8.4.8). Catalysed by phosphoadenosine phosphosulfate reductase: BK054_14395.
4. Sulfite <=> Hydrogen sulfide. Hydrogen sulfide + 3 NADP+ + 3 H2O <=> Sulfite + 3 NADPH + 3 H+ (R00858, EC 1.8.1.2). Catalysed by sulfite reductase (NADPH) flavoprotein alpha-component: BK054_14365; sulfite reductase (NADPH) hemoprotein beta-component: BK054_14360.

## Further reactions
Acetyl-CoA <=> Malonyl-CoA. ATP + Acetyl-CoA + HCO3- <=> ADP + Orthophosphate + Malonyl-CoA (R00742, EC 6.4.1.2). Catalysed by acetyl-CoA carboxylase, biotin carboxylase subunit: BK054_06485; acetyl-CoA carboxylase carboxyl transferase subunit alpha: BK054_01045; acetyl-CoA carboxylase carboxyl transferase subunit beta: BK054_08580; acetyl-CoA carboxylase biotin carboxyl carrier protein: BK054_06490.
Propanoyl-CoA <=> (S)-Methylmalonyl-CoA. ATP + Propanoyl-CoA + HCO3- <=> ADP + Orthophosphate + (S)-Methylmalonyl-CoA (R01859, EC 6.4.1.3). Catalysed by propionyl-CoA carboxylase beta subunit: BK054_04305.
(S)-Methylmalonyl-CoA <=> (R)-Methylmalonyl-CoA. (R)-Methylmalonyl-CoA <=> (S)-Methylmalonyl-CoA (R02765, EC 5.1.99.1). Catalysed by methylmalonyl-CoA/ethylmalonyl-CoA epimerase: BK054_07660.
(R)-Methylmalonyl-CoA <=> Succinyl-CoA (R00833, EC 5.4.99.2). Catalysed by methylmalonyl-CoA mutase: BK054_09155, BK054_09160.
(S)-3-Hydroxybutanoyl-CoA <=> Acetoacetyl-CoA. (S)-3-Hydroxybutanoyl-CoA + NAD+ <=> Acetoacetyl-CoA + NADH + H+ (R01975, EC 1.1.1.35). Catalysed by 3-hydroxyacyl-CoA dehydrogenase: BK054_12500.
Acetoacetyl-CoA <=> Acetyl-CoA. 2 Acetyl-CoA <=> CoA + Acetoacetyl-CoA (R00238, EC 2.3.1.16, 2.3.1.9). Catalysed by acetyl-CoA C-acetyltransferase: BK054_00945; acetyl-CoA acyltransferase: BK054_12495.
Succinate <=> Succinyl-CoA. ATP + Succinate + CoA <=> ADP + Orthophosphate + Succinyl-CoA (R00405, EC 6.2.1.5). Catalysed by succinyl-CoA synthetase alpha subunit: BK054_13600; succinyl-CoA synthetase beta subunit: BK054_12455.
2-Oxoglutarate <=> Isocitrate. Isocitrate + NADP+ <=> 2-Oxoglutarate + CO2 + NADPH + H+ (R00267, EC 1.1.1.42). Catalysed by isocitrate dehydrogenase: BK054_01540.
Isocitrate <=> cis-Aconitate. Isocitrate <=> cis-Aconitate + H2O (R01900, EC 4.2.1.3). Catalysed by aconitate hydratase 2 / 2-methylisocitrate dehydratase: BK054_10715; aconitate hydratase A / 2-methylisocitrate dehydratase: BK054_10725, BK054_13145.
cis-Aconitate <=> Citrate. Citrate <=> cis-Aconitate + H2O (R01325, EC 4.2.1.3). Catalysed by aconitate hydratase 2 / 2-methylisocitrate dehydratase: BK054_10715; aconitate hydratase A / 2-methylisocitrate dehydratase: BK054_10725, BK054_13145.
(2S)-Ethylmalonyl-CoA <=> (2R)-Ethylmalonyl-CoA (R09979, EC 5.1.99.1). Catalysed by methylmalonyl-CoA/ethylmalonyl-CoA epimerase: BK054_07660.
Oxaloacetate + Acetyl-CoA <=> Citrate. Citrate + CoA <=> Acetyl-CoA + H2O + Oxaloacetate (R00351, EC 2.3.3.1). Catalysed by citrate synthase: BK054_02385.
Isocitrate <=> Oxalosuccinate. Isocitrate + NADP+ <=> Oxalosuccinate + NADPH + H+ (R01899, EC 1.1.1.42). Catalysed by isocitrate dehydrogenase: BK054_01540.
Oxalosuccinate <=> 2-Oxoglutarate. Oxalosuccinate <=> 2-Oxoglutarate + CO2 (R00268, EC 1.1.1.42). Catalysed by isocitrate dehydrogenase: BK054_01540.
5-Oxopentanoate <=> Glutarate. 5-Oxopentanoate + NAD+ + H2O <=> Glutarate + NADH + H+ (R02401, EC 1.2.1.20). Catalysed by succinate-semialdehyde dehydrogenase / glutarate-semialdehyde dehydrogenase: BK054_06005, BK054_18025.
Glutaryl-CoA <=> Crotonoyl-CoA. Glutaryl-CoA + Electron-transferring flavoprotein <=> Crotonoyl-CoA + Reduced electron-transferring flavoprotein + CO2 (R02488, EC 1.3.8.6). Catalysed by glutaryl-CoA dehydrogenase: BK054_06820.
Glycine <=> L-Serine. 5,10-Methylenetetrahydrofolate + Glycine + H2O <=> Tetrahydrofolate + L-Serine (R00945, EC 2.1.2.1). Catalysed by glycine hydroxymethyltransferase: glyA (BK054_12615), glyA (BK054_14640).
2-Phospho-D-glycerate <=> Phosphoenolpyruvate. 2-Phospho-D-glycerate <=> Phosphoenolpyruvate + H2O (R00658, EC 4.2.1.11). Catalysed by enolase 1/2/3: BK054_02390.
2-Hydroxy-6-ketononatrienedioate <=> 2-Hydroxy-2,4-pentadienoate. 2-Hydroxy-6-ketononatrienedioate + H2O <=> 2-Hydroxy-2,4-pentadienoate + Fumarate (R06789, EC 3.7.1.14). Catalysed by 2-hydroxy-6-oxonona-2,4-dienedioate hydrolase: BK054_03505.
Phenylacetic acid <=> Phenylacetyl-CoA. ATP + Phenylacetic acid + CoA <=> AMP + Diphosphate + Phenylacetyl-CoA (R02539, EC 6.2.1.30). Catalysed by phenylacetate-CoA ligase: BK054_05295.
(3S)-3-Hydroxyadipyl-CoA <=> 3-Oxoadipyl-CoA. (3S)-3-Hydroxyadipyl-CoA + NAD+ <=> 3-Oxoadipyl-CoA + NADH + H+ (R06941, EC 1.1.1.157). Catalysed by 3-hydroxybutyryl-CoA dehydrogenase: BK054_15300.
3-Oxoadipyl-CoA <=> Succinyl-CoA. Succinyl-CoA + Acetyl-CoA <=> CoA + 3-Oxoadipyl-CoA (R00829, EC 2.3.1.16). Catalysed by acetyl-CoA acyltransferase: BK054_12495.
Coenzyme M 7-mercaptoheptanoylthreonine-phosphate heterodisulfide <=> Coenzyme B + Coenzyme M. Coenzyme M 7-mercaptoheptanoylthreonine-phosphate heterodisulfide + Dihydromethanophenazine <=> Coenzyme B + Coenzyme M + Methanophenazine (R04540, EC 1.8.98.1). Catalysed by heterodisulfide reductase subunit D: BK054_12245.
Acetate <=> Acetyl-CoA. ATP + Acetate + CoA <=> AMP + Diphosphate + Acetyl-CoA (R00235, EC 6.2.1.1). Catalysed by acetyl-CoA synthetase: BK054_14870.
Formate + Tetrahydrofolate <=> 10-Formyltetrahydrofolate. Tetrahydrofolate + Formate + ATP <=> ADP + Orthophosphate + 10-Formyltetrahydrofolate (R00943, EC 6.3.4.3). Catalysed by formate--tetrahydrofolate ligase: BK054_01320.
10-Formyltetrahydrofolate <=> 5,10-Methenyltetrahydrofolate. 5,10-Methenyltetrahydrofolate + H2O <=> 10-Formyltetrahydrofolate + H+ (R01655, EC 3.5.4.9). Catalysed by methylenetetrahydrofolate dehydrogenase (NADP+) / methenyltetrahydrofolate cyclohydrolase: BK054_10275.
5,10-Methenyltetrahydrofolate <=> 5,10-Methylenetetrahydrofolate. 5,10-Methylenetetrahydrofolate + NADP+ <=> 5,10-Methenyltetrahydrofolate + NADPH (R01220, EC 1.5.1.5). Catalysed by methylenetetrahydrofolate dehydrogenase (NADP+) / methenyltetrahydrofolate cyclohydrolase: BK054_10275.
5,10-Methylenetetrahydrofolate <=> 5-Methyltetrahydrofolate. 5-Methyltetrahydrofolate + NAD+ <=> 5,10-Methylenetetrahydrofolate + NADH + H+ (R07168, EC 1.5.1.54). Catalysed by methylenetetrahydrofolate reductase (NADH): BK054_06845.
(2R)-3-Sulfolactate <=> 3-Sulfopyruvate. (2R)-3-Sulfolactate + NAD+ <=> 3-Sulfopyruvate + NADH + H+ (R07136, EC 1.1.1.37). Catalysed by malate dehydrogenase: BK054_11895.
L-Aspartate <=> 4-Phospho-L-aspartate. ATP + L-Aspartate <=> ADP + 4-Phospho-L-aspartate (R00480, EC 2.7.2.4). Catalysed by aspartate kinase: BK054_06315, BK054_09185; bifunctional aspartokinase / homoserine dehydrogenase 1: BK054_06865, BK054_12670.
4-Phospho-L-aspartate <=> L-Aspartate 4-semialdehyde. L-Aspartate 4-semialdehyde + Orthophosphate + NADP+ <=> 4-Phospho-L-aspartate + NADPH + H+ (R02291, EC 1.2.1.11). Catalysed by aspartate-semialdehyde dehydrogenase: BK054_06660.
D-Fructose 6-phosphate <=> D-Fructose 1,6-bisphosphate. ATP + D-Fructose 6-phosphate <=> ADP + D-Fructose 1,6-bisphosphate (R00756, EC 2.7.1.11). Catalysed by 6-phosphofructokinase 1: BK054_12195.
Oxaloacetate <=> Phosphoenolpyruvate. ATP + Oxaloacetate <=> ADP + Phosphoenolpyruvate + CO2 (R00341, EC 4.1.1.49). Catalysed by phosphoenolpyruvate carboxykinase (ATP): BK054_03565.
(S)-Malate <=> Pyruvate + CO2. (S)-Malate + NADP+ <=> Pyruvate + CO2 + NADPH + H+ (R00216, EC 1.1.1.40). Catalysed by malate dehydrogenase (oxaloacetate-decarboxylating)(NADP+): BK054_08040.
Nitrite <=> Nitric oxide. Nitric oxide + H2O + Ferricytochrome c <=> Nitrite + Ferrocytochrome c + H+ (R00783, EC 1.7.2.1). Catalysed by nitrite reductase (NO-forming): BK054_01865.
Nitrite <=> Nitric oxide. Nitric oxide + H2O + Oxidized azurin <=> Nitrite + Reduced azurin + H+ (R00785, EC 1.7.2.1). Catalysed by nitrite reductase (NO-forming): BK054_01865.
Thiosulfate <=> Tetrathionate. 2 Thiosulfate + Decylubiquinone <=> Tetrathionate + Decylubiquinol (R07177, EC 1.8.5.2). Catalysed by thiosulfate dehydrogenase (quinone): BK054_07310.
Nitric oxide <=> Nitrous oxide. 2 Nitric oxide + 2 Ferrocytochrome c + 2 H+ <=> Nitrous oxide + 2 Ferricytochrome c + H2O (R00294, EC 1.7.2.5). Catalysed by nitric oxide reductase subunit B: BK054_01895.
Acetaldehyde <=> Acetate. Acetaldehyde + NAD+ + H2O <=> Acetate + NADH + H+ (R00710, EC 1.2.1.3). Catalysed by aldehyde dehydrogenase (NAD+): BK054_12625.
Succinate + 2-Hydroxy-2,4-pentadienoate <=> 2-Hydroxy-6-oxonona-2,4-diene-1,9-dioate. 2-Hydroxy-2,4-pentadienoate + Succinate <=> 2-Hydroxy-6-oxonona-2,4-diene-1,9-dioate + H2O (R02603, EC 3.7.1.14). Catalysed by 2-hydroxy-6-oxonona-2,4-dienedioate hydrolase: BK054_03505.
Succinate <=> Succinyl-CoA. Succinyl-CoA + Acetate <=> Acetyl-CoA + Succinate (R10343, EC 2.8.3.18). Catalysed by succinyl-CoA:acetate CoA-transferase: BK054_13040.
Fumarate + Acetoacetate <=> 4-Fumarylacetoacetate. Acetoacetate + Fumarate <=> 4-Fumarylacetoacetate + H2O (R01364, EC 3.7.1.2). Catalysed by fumarylacetoacetase: BK054_12610.
Pyruvate <=> Phosphoenolpyruvate. ATP + Pyruvate <=> ADP + Phosphoenolpyruvate (R00200, EC 2.7.1.40). Catalysed by pyruvate kinase: BK054_04480.
Pyruvate <=> Acetyl-CoA. Pyruvate + CoA + NAD+ <=> Acetyl-CoA + CO2 + NADH + H+ (R00209, EC 1.2.1.104). Catalysed by pyruvate dehydrogenase E1 component subunit alpha: BK054_02915; pyruvate dehydrogenase E1 component subunit beta: BK054_08635; dihydrolipoyl dehydrogenase: BK054_09290, BK054_14115; pyruvate dehydrogenase E2 component (dihydrolipoyllysine-residue acetyltransferase): BK054_02910.
Succinate semialdehyde <=> Succinate. Succinate semialdehyde + NAD+ + H2O <=> Succinate + NADH + H+ (R00713, EC 1.2.1.16). Catalysed by succinate-semialdehyde dehydrogenase / glutarate-semialdehyde dehydrogenase: BK054_06005, BK054_18025.
Succinate semialdehyde <=> Succinate. Succinate semialdehyde + NADP+ + H2O <=> Succinate + NADPH + H+ (R00714, EC 1.2.1.16, 1.2.1.79). Catalysed by succinate-semialdehyde dehydrogenase / glutarate-semialdehyde dehydrogenase: BK054_06005, BK054_18025.
(S)-3-Hydroxybutanoyl-CoA <=> Acetoacetyl-CoA. (S)-3-Hydroxybutanoyl-CoA + NADP+ <=> Acetoacetyl-CoA + NADPH + H+ (R01976, EC 1.1.1.157). Catalysed by 3-hydroxybutyryl-CoA dehydrogenase: BK054_15300.
2-Oxoglutarate <=> Succinyl-CoA. 2-Oxoglutarate + CoA + NAD+ <=> Succinyl-CoA + CO2 + NADH + H+ (R08549, EC 1.2.1.105). Catalysed by 2-oxoglutarate dehydrogenase E1 component: BK054_07770; dihydrolipoyl dehydrogenase: BK054_09290, BK054_14115; 2-oxoglutarate dehydrogenase E2 component (dihydrolipoamide succinyltransferase): BK054_02175, BK054_07775.
L-Glutamate <=> L-Glutamyl-tRNA(Glu). tRNA(Glu) + L-Glutamate + ATP <=> L-Glutamyl-tRNA(Glu) + Diphosphate + AMP (R05578, EC 6.1.1.17). Catalysed by glutamyl-tRNA synthetase: BK054_05290.
L-Glutamyl-tRNA(Glu) <=> (S)-4-Amino-5-oxopentanoate. L-Glutamyl-tRNA(Glu) + NADPH + H+ <=> (S)-4-Amino-5-oxopentanoate + tRNA(Glu) + NADP+ (R04109, EC 1.2.1.70). Catalysed by glutamyl-tRNA reductase: BK054_04245.
(S)-4-Amino-5-oxopentanoate <=> 5-Aminolevulinate. 5-Aminolevulinate <=> (S)-4-Amino-5-oxopentanoate (R02272, EC 5.4.3.8). Catalysed by glutamate-1-semialdehyde 2,1-aminomutase: BK054_03155.
5-Aminolevulinate <=> Porphobilinogen. 2 5-Aminolevulinate <=> Porphobilinogen + 2 H2O (R00036, EC 4.2.1.24). Catalysed by porphobilinogen synthase: BK054_04215.
Porphobilinogen <=> Hydroxymethylbilane. 4 Porphobilinogen + H2O <=> Hydroxymethylbilane + 4 Ammonia (R00084, EC 2.5.1.61). Catalysed by hydroxymethylbilane synthase: BK054_04240.
Hydroxymethylbilane <=> Uroporphyrinogen III. Hydroxymethylbilane <=> Uroporphyrinogen III + H2O (R03165, EC 4.2.1.75). Catalysed by uroporphyrinogen-III synthase: BK054_03560, BK054_04235.
Uroporphyrinogen III <=> Precorrin 2. 2 S-Adenosyl-L-methionine + Uroporphyrinogen III <=> 2 S-Adenosyl-L-homocysteine + Precorrin 2 (R03194, EC 2.1.1.107). Catalysed by uroporphyrin-III C-methyltransferase: BK054_14370.
3-Phospho-D-glycerate <=> 3-Phosphonooxypyruvate. 3-Phospho-D-glycerate + NAD+ <=> 3-Phosphonooxypyruvate + NADH + H+ (R01513, EC 1.1.1.95). Catalysed by D-3-phosphoglycerate dehydrogenase / 2-oxoglutarate reductase: BK054_04865, BK054_10120.
Glycerone phosphate <=> Methylglyoxal. Glycerone phosphate <=> Methylglyoxal + Orthophosphate (R01016, EC 4.2.3.3). Catalysed by methylglyoxal synthase: BK054_12210.
D-Ribose 5-phosphate <=> 5-Phospho-alpha-D-ribose 1-diphosphate. ATP + D-Ribose 5-phosphate <=> AMP + 5-Phospho-alpha-D-ribose 1-diphosphate (R01049, EC 2.7.6.1). Catalysed by ribose-phosphate pyrophosphokinase: BK054_04725.
L-Serine <=> O-Acetyl-L-serine. L-Serine + Acetyl-CoA <=> O-Acetyl-L-serine + CoA (R00586, EC 2.3.1.30). Catalysed by serine O-acetyltransferase: BK054_14380, BK054_17510.
Hydrogen sulfide + O-Acetyl-L-serine <=> Acetate + L-Cysteine. O-Acetyl-L-serine + Hydrogen sulfide <=> L-Cysteine + Acetate (R00897, EC 2.5.1.47). Catalysed by cysteine synthase: BK054_14375, BK054_17515.
L-Serine <=> 5,10-Methylenetetrahydromethanopterin. L-Serine + 5,6,7,8-Tetrahydromethanopterin <=> 5,10-Methylenetetrahydromethanopterin + Glycine + H2O (R09099, EC 2.1.2.1). Catalysed by glycine hydroxymethyltransferase: glyA.
2-Phospho-D-glycerate <=> 3-Phospho-D-glycerate (R01518, EC 5.4.2.12). Catalysed by 2,3-bisphosphoglycerate-independent phosphoglycerate mutase: BK054_07500.
alpha-D-Glucose 6-phosphate <=> beta-D-Fructose 6-phosphate (R02740, EC 5.3.1.9). Catalysed by glucose-6-phosphate isomerase: BK054_06220.
Homogentisate <=> 4-Maleylacetoacetate. Homogentisate + Oxygen <=> 4-Maleylacetoacetate (R02519, EC 1.13.11.5). Catalysed by homogentisate 1,2-dioxygenase: BK054_06195.
L-Aspartate 4-semialdehyde <=> (2S,4S)-4-Hydroxy-2,3,4,5-tetrahydrodipicolinate. L-Aspartate 4-semialdehyde + Pyruvate <=> (2S,4S)-4-Hydroxy-2,3,4,5-tetrahydrodipicolinate + H2O (R10147, EC 4.3.3.7). Catalysed by 4-hydroxy-tetrahydrodipicolinate synthase: BK054_01595.
3-Hydroxypimeloyl-CoA <=> 3-Oxopimeloyl-CoA. 3-Hydroxypimeloyl-CoA + NAD+ <=> 3-Oxopimeloyl-CoA + NADH + H+ (R05305, EC 1.1.1.35). Catalysed by 3-hydroxyacyl-CoA dehydrogenase: BK054_12500.
3-Oxopimeloyl-CoA <=> Glutaryl-CoA. 3-Oxopimeloyl-CoA + CoA <=> Glutaryl-CoA + Acetyl-CoA (R05586, EC 2.3.1.16). Catalysed by acetyl-CoA acyltransferase: BK054_12495.
Urea <=> HCO3- + Ammonia. Urea + 2 H2O <=> HCO3- + 2 Ammonia (R13420, EC 3.5.1.5). Catalysed by urease subunit alpha: BK054_16435; urease subunit beta: BK054_16440; urease subunit gamma: BK054_16445.
Ammonia <=> L-Glutamine. ATP + L-Glutamate + Ammonia <=> ADP + Orthophosphate + L-Glutamine (R00253, EC 6.3.1.2). Catalysed by glutamine synthetase: BK054_13625.
3'-Phosphoadenylyl sulfate <=> Adenylyl sulfate. 3'-Phosphoadenylyl sulfate + H2O <=> Adenylyl sulfate + Orthophosphate (R00508, EC 3.1.3.7). Catalysed by bifunctional oligoribonuclease and PAP phosphatase NrnA: BK054_09375.
Hydrogen sulfide <=> Polysulfide. n Hydrogen sulfide + n Quinone <=> Polysulfide + n Hydroquinone (R10152, EC 1.8.5.4). Catalysed by sulfide:quinone oxidoreductase: BK054_10280.
Thiosulfate <=> Sulfite. Thiosulfate + Cyanide ion <=> Sulfite + Thiocyanate (R01931, EC 2.8.1.1). Catalysed by thiosulfate/3-mercaptopyruvate sulfurtransferase: BK054_10835; thiosulfate sulfurtransferase: BK054_17845.
UDP-glucose <=> UDP-glucuronate. UDP-glucose + H2O + 2 NAD+ <=> UDP-glucuronate + 2 NADH + 2 H+ (R00286, EC 1.1.1.22). Catalysed by UDPglucose 6-dehydrogenase: BK054_16095.
(R)-Lactate <=> Pyruvate. (R)-Lactate + NAD+ <=> Pyruvate + NADH + H+ (R00704, EC 1.1.1.28). Catalysed by D-lactate dehydrogenase: BK054_07700.
Ethanol <=> Acetaldehyde. Ethanol + NADP+ <=> Acetaldehyde + NADPH + H+ (R00746, EC 1.1.1.2). Catalysed by alcohol dehydrogenase (NADP+): BK054_12060.
Ethanol <=> Acetaldehyde. Ethanol + NAD+ <=> Acetaldehyde + NADH + H+ (R00754, EC 1.1.1.1). Catalysed by alcohol dehydrogenase, propanol-preferring: BK054_16355.
D-Fructose 1-phosphate <=> Glycerone phosphate. D-Fructose 1-phosphate <=> Glycerone phosphate + D-Glyceraldehyde (R02568, EC 4.1.2.13). Catalysed by fructose-bisphosphate aldolase, class II: BK054_08585.
D-Glucono-1,5-lactone <=> D-Gluconic acid. D-Glucono-1,5-lactone + H2O <=> D-Gluconic acid (R01519, EC 3.1.1.17). Catalysed by gluconolactonase: BK054_00500.
D-Glucose 1-phosphate <=> alpha-D-Glucose 6-phosphate (R00959, EC 5.4.2.2). Catalysed by phosphoglucomutase: BK054_00795.
Butanoyl-CoA <=> Crotonoyl-CoA. Butanoyl-CoA + NAD+ <=> Crotonoyl-CoA + NADH + H+ (R01171, EC 1.3.1.44). Catalysed by enoyl-[acyl-carrier protein] reductase / trans-2-enoyl-CoA reductase (NAD+): BK054_00650.
Pyridoxamine <=> Pyridoxal. Pyridoxamine + H2O + Oxygen <=> Pyridoxal + Ammonia + Hydrogen peroxide (R01710, EC 1.4.3.5). Catalysed by pyridoxamine 5'-phosphate oxidase: BK054_16715.
Pyridoxine <=> Pyridoxal. Pyridoxine + Oxygen <=> Pyridoxal + Hydrogen peroxide (R01711, EC 1.4.3.5). Catalysed by pyridoxamine 5'-phosphate oxidase: BK054_16715.
L-Homoserine <=> O-Phospho-L-homoserine. ATP + L-Homoserine <=> ADP + O-Phospho-L-homoserine (R01771, EC 2.7.1.39). Catalysed by homoserine kinase: BK054_12675.
O-Phospho-L-homoserine <=> L-Threonine. O-Phospho-L-homoserine + H2O <=> L-Threonine + Orthophosphate (R01466, EC 4.2.3.1). Catalysed by threonine synthase: BK054_12680.
L-Threonine <=> Glycine. L-Threonine <=> Glycine + Acetaldehyde (R00751, EC 4.1.2.48). Catalysed by threonine aldolase: BK054_00025, BK054_14080.
L-Homoserine <=> L-Aspartate 4-semialdehyde. L-Homoserine + NAD+ <=> L-Aspartate 4-semialdehyde + NADH + H+ (R01773, EC 1.1.1.3). Catalysed by bifunctional aspartokinase / homoserine dehydrogenase 1: BK054_06865, BK054_12670.
L-Homoserine <=> L-Aspartate 4-semialdehyde. L-Homoserine + NADP+ <=> L-Aspartate 4-semialdehyde + NADPH + H+ (R01775, EC 1.1.1.3). Catalysed by bifunctional aspartokinase / homoserine dehydrogenase 1: BK054_06865, BK054_12670.
epsilon-Caprolactone <=> 6-Hydroxyhexanoic acid. epsilon-Caprolactone + H2O <=> 6-Hydroxyhexanoic acid (R03751, EC 3.1.1.17). Catalysed by gluconolactonase: BK054_00500.
LL-2,6-Diaminoheptanedioate <=> meso-2,6-Diaminoheptanedioate (R02735, EC 5.1.1.7). Catalysed by diaminopimelate epimerase: BK054_10750.
meso-2,6-Diaminoheptanedioate <=> L-Lysine. meso-2,6-Diaminoheptanedioate <=> L-Lysine + CO2 (R00451, EC 4.1.1.20). Catalysed by diaminopimelate decarboxylase: BK054_09190.
D-Allose 6-phosphate <=> D-Allulose 6-phosphate (R09030, EC 5.3.1.6). Catalysed by ribose 5-phosphate isomerase B: BK054_05215.
3-Hydroxy-3-(4-methylpent-3-en-1-yl)glutaryl-CoA <=> 7-Methyl-3-oxo-6-octenoyl-CoA. 3-Hydroxy-3-(4-methylpent-3-en-1-yl)glutaryl-CoA <=> 7-Methyl-3-oxo-6-octenoyl-CoA + Acetate (R08090, EC 4.1.3.4). Catalysed by hydroxymethylglutaryl-CoA lyase: BK054_17545.
7-Methyl-3-oxo-6-octenoyl-CoA <=> 5-Methylhex-4-enoyl-CoA + Acetyl-CoA. 7-Methyl-3-oxo-6-octenoyl-CoA + CoA <=> 5-Methylhex-4-enoyl-CoA + Acetyl-CoA (R08091, EC 2.3.1.16). Catalysed by acetyl-CoA acyltransferase: BK054_12495.
5-Methyl-3-oxo-4-hexenoyl-CoA <=> 3-Methylcrotonyl-CoA. 5-Methyl-3-oxo-4-hexenoyl-CoA + CoA <=> 3-Methylcrotonyl-CoA + Acetyl-CoA (R08095, EC 2.3.1.16). Catalysed by acetyl-CoA acyltransferase: BK054_12495.
O-Phospho-L-serine <=> 3-Phosphonooxypyruvate. O-Phospho-L-serine + 2-Oxoglutarate <=> 3-Phosphonooxypyruvate + L-Glutamate (R04173, EC 2.6.1.52). Catalysed by phosphoserine aminotransferase: BK054_10115.
2,3,4,5-Tetrahydrodipicolinate <=> (2S,4S)-4-Hydroxy-2,3,4,5-tetrahydrodipicolinate. 2,3,4,5-Tetrahydrodipicolinate + NAD+ + H2O <=> (2S,4S)-4-Hydroxy-2,3,4,5-tetrahydrodipicolinate + NADH + H+ (R04198, EC 1.17.1.8). Catalysed by 4-hydroxy-tetrahydrodipicolinate reductase: BK054_09435.
2,3,4,5-Tetrahydrodipicolinate <=> (2S,4S)-4-Hydroxy-2,3,4,5-tetrahydrodipicolinate. 2,3,4,5-Tetrahydrodipicolinate + NADP+ + H2O <=> (2S,4S)-4-Hydroxy-2,3,4,5-tetrahydrodipicolinate + NADPH + H+ (R04199, EC 1.17.1.8). Catalysed by 4-hydroxy-tetrahydrodipicolinate reductase: BK054_09435.
2,3,4,5-Tetrahydrodipicolinate <=> N-Succinyl-2-L-amino-6-oxoheptanedioate. Succinyl-CoA + 2,3,4,5-Tetrahydrodipicolinate + H2O <=> CoA + N-Succinyl-2-L-amino-6-oxoheptanedioate (R04365, EC 2.3.1.117). Catalysed by 2,3,4,5-tetrahydropyridine-2,6-dicarboxylate N-succinyltransferase: BK054_00460.
N-Succinyl-LL-2,6-diaminoheptanedioate <=> N-Succinyl-2-L-amino-6-oxoheptanedioate. N-Succinyl-LL-2,6-diaminoheptanedioate + 2-Oxoglutarate <=> N-Succinyl-2-L-amino-6-oxoheptanedioate + L-Glutamate (R04475, EC 2.6.1.17). Catalysed by acetylornithine/N-succinyldiaminopimelate aminotransferase: BK054_05030, BK054_11250.
Chloroacetaldehyde <=> Chloroacetic acid. Chloroacetaldehyde + NAD+ + H2O <=> Chloroacetic acid + NADH + H+ (R05286, EC 1.2.1.3). Catalysed by aldehyde dehydrogenase (NAD+): BK054_12625.
trans-3-Chloro-2-propene-1-ol <=> trans-3-Chloroallyl aldehyde. trans-3-Chloro-2-propene-1-ol + NAD+ <=> trans-3-Chloroallyl aldehyde + NADH + H+ (R05233, EC 1.1.1.1). Catalysed by alcohol dehydrogenase, propanol-preferring: BK054_16355.
trans-3-Chloroallyl aldehyde <=> trans-3-Chloroacrylic acid. trans-3-Chloroallyl aldehyde + H2O <=> trans-3-Chloroacrylic acid + 2 H+ (R05237, EC 1.2.1.3). Catalysed by aldehyde dehydrogenase (NAD+): BK054_12625.
cis-3-Chloro-2-propene-1-ol <=> cis-3-Chloroallyl aldehyde. cis-3-Chloro-2-propene-1-ol + NAD+ <=> cis-3-Chloroallyl aldehyde + NADH + H+ (R05234, EC 1.1.1.1). Catalysed by alcohol dehydrogenase, propanol-preferring: BK054_16355.
cis-3-Chloroallyl aldehyde <=> cis-3-Chloroacrylic acid. cis-3-Chloroallyl aldehyde + H2O <=> cis-3-Chloroacrylic acid + 2 H+ (R05238, EC 1.2.1.3). Catalysed by aldehyde dehydrogenase (NAD+): BK054_12625.
Benzoylacetyl-CoA <=> Benzoyl-CoA. Benzoylacetyl-CoA + CoA <=> Benzoyl-CoA + Acetyl-CoA (R05506, EC 2.3.1.16). Catalysed by acetyl-CoA acyltransferase: BK054_12495.
Trimethylamine N-oxide <=> Trimethylamine. Trimethylamine + NADPH + H+ + Oxygen <=> Trimethylamine N-oxide + NADP+ + H2O (R05623, EC 1.14.13.148). Catalysed by trimethylamine monooxygenase: BK054_03370.
1-Hydroxymethylnaphthalene <=> 1-Naphthaldehyde. 1-Hydroxymethylnaphthalene + NAD+ <=> 1-Naphthaldehyde + NADH + H+ (R06917, EC 1.1.1.1). Catalysed by alcohol dehydrogenase, propanol-preferring: BK054_16355.
(2-Naphthyl)methanol <=> 2-Naphthaldehyde. (2-Naphthyl)methanol + NAD+ <=> 2-Naphthaldehyde + NADH + H+ (R06927, EC 1.1.1.1). Catalysed by alcohol dehydrogenase, propanol-preferring: BK054_16355.
3,24-Dioxocholest-4-en-26-oyl-CoA <=> 3-Oxochol-4-en-24-oyl-CoA. 3,24-Dioxocholest-4-en-26-oyl-CoA + CoA <=> 3-Oxochol-4-en-24-oyl-CoA + Propanoyl-CoA (R13467, EC 2.3.1.16). Catalysed by acetyl-CoA acyltransferase: BK054_12495.
3,22-Dioxochol-4-en-24-oyl-CoA <=> 3-Oxopregnene-20-carboxyl-CoA. 3,22-Dioxochol-4-en-24-oyl-CoA + CoA <=> 3-Oxopregnene-20-carboxyl-CoA + Acetyl-CoA (R13471, EC 2.3.1.16). Catalysed by acetyl-CoA acyltransferase: BK054_12495.
3-[(3aS,4S,5R,7aS)-5-Hydroxy-7a-methyl-1-oxooctahydro-1H-inden-4-yl]-3-oxopropanoyl-CoA <=> (3aS,4S,5R,7aS)-5-Hydroxy-7a-methyl-1-oxooctahydro-1H-indene-4-carboxyl-CoA + Acetyl-CoA. 3-[(3aS,4S,5R,7aS)-5-Hydroxy-7a-methyl-1-oxooctahydro-1H-inden-4-yl]-3-oxopropanoyl-CoA + CoA <=> (3aS,4S,5R,7aS)-5-Hydroxy-7a-methyl-1-oxooctahydro-1H-indene-4-carboxyl-CoA + Acetyl-CoA (R13479, EC 2.3.1.16). Catalysed by acetyl-CoA acyltransferase: BK054_12495.
9-Carboxy-6-methyl-3,7-dioxononanoyl-CoA <=> 7-Carboxy-4-methyl-5-oxoheptanoyl-CoA. 9-Carboxy-6-methyl-3,7-dioxononanoyl-CoA + CoA <=> 7-Carboxy-4-methyl-5-oxoheptanoyl-CoA + Acetyl-CoA (R13483, EC 2.3.1.16). Catalysed by acetyl-CoA acyltransferase: BK054_12495.

The pathway described above: Microbial metabolism in diverse environments - Myroides sp. ZB35
KEGG pathway myz01120
Class: Pathway map

## Modules complete in this genome
Pentose phosphate pathway, non-oxidative phase, fructose-6P => ribose-5P (M00007)
